Isoleucine Biosynthesis (SMP0403637)

Organism: Escherichia coli APEC O1
Category: Metabolite Pathway / Metabolic
Propagated by homology from SMP0000838

Description
Isoleucine biosynthesis begins with L-threonine from the threonine biosynthesis pathway. L-threonine interacts with threonine dehydratase biosynthetic releasing water, a hydrogen ion and (2Z)-2-aminobut-2-enoate. The latter is isomerized into a 2-iminobutanoate which interacts with water and a hydrogen ion spontaneously, resulting in the release of ammonium and 2-ketobutyric acid. 2-ketobutyric acid reacts with pyruvic acid and hydrogen ions through an acetohydroxybutanoate synthase / acetolactate synthase 2 resulting in carbon dioxide and (S)-2-Aceto-2-hydroxybutanoic acid. (S)-2-Aceto-2-hydroxybutanoic acid is reduced by an NADPH driven acetohydroxy acid isomeroreductase releasing NADP and acetohydroxy acid isomeroreductase. The latter compound is dehydrated by a dihydroxy acid dehydratase resulting in 3-methyl-2-oxovaleric acid. This compound reacts in a reversible reaction with L-glutamic acid through a Branched-chain-amino-acid aminotransferase resulting in oxoglutaric acid and L-isoleucine. L-isoleucine can also be transported into the cytoplasm through two different methods: a branched chain amino acid ABC transporter or a branched chain amino acid transporter BrnQy.

References
PMID 2473940, PMID 3315862, PMID 3550695, PMID 3897211, PMID 1569580, PMID 2989782, PMID 2989781, PMID 7686882, PMID 6308579, PMID 1630901, PMID 9278503, PMID 3003115, PMID 1379743, PMID 7771772, PMID 392469